# Purine Nucleotides De Novo Biosynthesis (SMP0445290)

Organism: Haemophilus haemolyticus M19501
Category: Metabolite Pathway / Metabolic
Propagated by homology from SMP0000927

## Description
The biosynthesis of purine nucleotides is a complex process that begins with a phosphoribosyl pyrophosphate. This compound interacts with water and L-glutamine through a amidophosphoribosyl transferase resulting in a pyrophosphate, L-glutamic acid and a 5-phosphoribosylamine. The latter compound proceeds to interact with a glycine through an ATP driven phosphoribosylamine-glycine ligase resulting in the addition of glycine to the compound. This reaction releases an ADP, a phosphate, a hydrogen ion and a N1-(5-phospho-β-D-ribosyl)glycinamide. The latter compound interacts with formic acid, through an ATP driven phosphoribosylglycinamide formyltransferase 2 resulting in a phosphate, an ADP, a hydrogen ion and a 5-phosphoribosyl-N-formylglycinamide. The latter compound interacts with L-glutamine, and water through an ATP-driven phosphoribosylformylglycinamide synthetase resulting in a release of a phosphate, an ADP, a hydrogen ion, a L-glutamic acid and a 2-(formamido)-N1-(5-phospho-D-ribosyl)acetamidine. The latter compound interacts with an ATP driven phosphoribosylformylglycinamide cyclo-ligase resulting in a release of ADP, a phosphate, a hydrogen ion and a 5-aminoimidazole ribonucleotide. The latter compound interacts with a hydrogen carbonate through an ATP driven N5-carboxyaminoimidazole ribonucleotide synthetase resulting in a release of a phosphate, an ADP, a hydrogen ion and a N5-carboxyaminoimidazole ribonucleotide.The latter compound then interacts with a N5-carboxyaminoimidazole ribonucleotide mutase resulting in a 5-amino-1-(5-phospho-D-ribosyl)imidazole-4-carboxylate. This compound interacts with an L-aspartic acid through an ATP driven phosphoribosylaminoimidazole-succinocarboxamide synthase resulting in a phosphate, an ADP, a hydrogen ion and a SAICAR. SAICAR interacts with an adenylosuccinate lyase resulting in a fumaric acid and an AICAR. AICAR interacts with a formyltetrahydrofolate through a AICAR transformylase / IMP cyclohydrolase resulting in a release of a tetrahydropterol mono-l-glutamate and a FAICAR. The latter compound, FAICAR, interacts in a reversible reaction through a AICAR transformylase / IMP cyclohydrolase resulting in a release of water and Inosinic acid. Inosinic acid can be metabolized to produce dGTP and dATP three different methods each. dGTP: Inosinic acid, water and NAD are processed by IMP dehydrogenase resulting in a release of NADH, a hydrogen ion and Xanthylic acid. Xanthylic acid interacts with L-glutamine, and water through an ATP driven GMP synthetase resulting in pyrophosphate, AMP, L-glutamic acid, a hydrogen ion and Guanosine monophosphate. The latter compound is the phosphorylated by reacting with an ATP driven guanylate kinase resulting in a release of ADP and a Gaunosine diphosphate. Guanosine diphosphate can be metabolized in three different ways: 1.-Guanosine diphosphate is phosphorylated by an ATP-driven nucleoside diphosphate kinase resulting in an ADP and a Guanosine triphosphate. This compound interacts with a reduced flavodoxin protein through a ribonucleoside-triphosphate reductase resulting in a oxidized flavodoxin a water moleculer and a dGTP 2.-Guanosine diphosphate interacts with a reduced NrdH glutaredoxin-like proteins through a ribonucleoside-diphosphate reductase 2 resulting in the release of an oxidized NrdH glutaredoxin-like protein, a water molecule and a dGDP. The dGDP is then phosphorylated by interacting with an ATP-driven nucleoside diphosphate kinase resulting in an ADP and dGTP. 3.-Guanosine diphosphate interacts with a reduced thioredoxin ribonucleoside diphosphate reductase 1 resulting in a release of a water molecule, an oxidized thioredoxin and a dGDP. The dGDP is then phosphorylated by interacting with an ATP-driven nucleoside diphosphate kinase resulting in an ADP and dGTP. dATP: Inosinic acid interacts with L-aspartic acid through an GTP driven adenylosuccinate synthase results in the release of GDP, a hydrogen ion, a phosphate and N(6)-(1,2-dicarboxyethyl)AMP. The latter compound is then cleaved by a adenylosuccinate lyase resulting in a fumaric acid and an Adenosine monophosphate. This compound is then phosphorylated by an adenylate kinase resulting in the release of ATP and an adenosine diphosphate. Adenosine diphosphate can be metabolized in three different ways: 1.-Adenosine diphosphate is involved in a reversible reaction by interacting with a hydrogen ion and a phosphate through a ATP synthase / thiamin triphosphate synthase resulting in a hydrogen ion, a water molecule and an Adenosine triphosphate. The adenosine triphosphate interacts with a reduced flavodoxin through a ribonucleoside-triphosphate reductase resulting in an oxidized flavodoxin, a water molecule and a dATP 2.- Adenosine diphosphate interacts with an reduced thioredoxin through a ribonucleoside diphosphate reductase 1 resulting in a release of a water molecule, a oxidized thioredoxin and a dADP. The dADP is then phosphorylated by a nucleoside diphosphate kinase resulting in the release of ADP and a dATP 3.- Adenosine diphosphate interacts with an reduced NrdH glutaredoxin-like protein through a ribonucleoside diphosphate reductase 2 resulting in a release of a water molecule, a oxidized glutaredoxin-like protein and a dADP. The dADP is then phosphorylated by a nucleoside diphosphate kinase resulting in the release of ADP and a dATP